One subsystem of AGORA 1.03 Campylobacter hyointestinalis subsp. hyointestinalis LMG 9260, a genome-scale metabolic model of Campylobacter hyointestinalis subsp. hyointestinalis LMG 9260: 3 reactions and 4 genes.

1. Superoxide Dismutase, EC 1.15.1.1
   2 proton + 2 superoxide → Hydrogen peroxide + O2  (cytosol)
   Genes: g.240203.CDS.1286 or g.240203.CDS.332

2. hydrogen peroxide reductase (thioredoxin), EC 1.11.1.15, 1.11.1.16
   Hydrogen peroxide + Reduced thioredoxin → 2 Water + Oxidized thioredoxin  (cytosol)
   Genes: g.240203.CDS.600

3. Hydrogen-Peroxide:Hydrogen-Peroxide Oxidoreductase Ec:1.11.1.6
   2 Hydrogen peroxide → 2 Water + O2  (cytosol)
   Genes: g.240203.CDS.378 or g.240203.CDS.378

Subsystem: ROS detoxification